Mus musculus (cnapy-org/metabolic-pathway-maps): Starch and Sucrose Metabolism
Organism: Mus musculus
21 reactions and 25 genes.

1. Alpha-amylase, extracellular (strch1 -> strch2) (AMY1e)
   8 H2O + Strch1 e => 8 D-Glucose + Strch2 e  (extracellular space)
   Genes: Amy2a4 or Amy2a4 or Amy2a4 or Slc3a2 or 280 or Amy2a4 or (Slc3a1 and Slc7a9) or Amy1

2. Oligo-1,6-glucosidase (strch2 ->strch3), extracellular (O16G2e)
   H2O + Strch2 e => D-Glucose + Maltose  (extracellular space)
   Genes: Sis

3. Alpha-glucosidase, extracellular (MALTe), EC 3.2.1.20
   H2O + Maltose => 2 D-Glucose  (extracellular space)
   Genes: Mgam

4. Alpha-amylase, extracellular (glygn2 -> glygn4) (AMY2e)
   Glygn2 c + 8 H2O => 8 D-Glucose + Glygn4 e  (extracellular space)
   Genes: Amy2a4 or Amy2a4 or Amy2a4 or Slc3a2 or 280 or Amy2a4 or (Slc3a1 and Slc7a9) or Amy1

5. Oligo-1,6-glucosidase (glygn4 -> glygn5), extracellular (O16G1e)
   Glygn4 e + H2O => D-Glucose + Glygn5 e  (extracellular space)
   Genes: Sis

6. Glucoamylase, extracellular (glygn5 -> malt) (GAMYe)
   Glygn5 e + H2O => Tyr ggn c + Maltose  (extracellular space)
   Genes: Mgam

7. Maltodextrin glucosidase (maltotriose) (MLTG1), EC 3.2.1.20
   H2O + Maltotriose => D-Glucose + Maltose  (cytosol)
   Genes: Ganc

8. Alpha glucosidase (MALT), EC 3.2.1.20
   H2O + Maltose => 2 D-Glucose  (cytosol)
   Genes: Ganc

9. Maltodextrin glucosidase (maltotriose), extracellular (MLTG1e), EC 3.2.1.20
   H2O + Maltotriose => D-Glucose + Maltose  (extracellular space)
   Genes: Mgam

10. Maltodextrin glucosidase (maltotriose), lysosome (MLTG1ly), EC 3.2.1.20
   H2O + Maltotriose => D-Glucose + Maltose  (lysosome)
   Genes: Gaa

11. Alpha-glucosidase, lysosomal (MALTly), EC 3.2.1.20
   H2O + Maltose => 2 D-Glucose  (lysosome)
   Genes: Gaa

12. Alpha,alpha-trehalase (TREH), EC 3.2.1.28
   H2O + Trehalose => 2 D-Glucose  (cytosol)
   Genes: Pgghg

13. Alpha,alpha-trehalase (TREHe), EC 3.2.1.28
   H2O + Trehalose => 2 D-Glucose  (extracellular space)
   Genes: Treh

14. UDPglucose 6-dehydrogenase (UDPGD), EC 1.1.1.22
   H2O + 2 NAD+ + UDPglucose => 3 H+ + 2 NADH + UDP-D-glucuronate  (cytosol)
   Genes: Ugdh

15. UDP-glucose glucophosphohydrolase (UDPGP), EC 3.6.1.45, 3.6.1.8, 3.6.1.9
   H2O + UDPglucose => D-Glucose 1-phosphate + 2 H+ + UMP  (cytosol)
   Genes: Enpp3 or Enpp1 or Enpp2

16. Glycogenin self-glucosylation (GGNG)
   Tyr ggn c + 8 UDPglucose => Ggn c + 8 H+ + 8 UDP  (cytosol)
   Genes: (Gys1 and Gyg1) or (8908 and Gys2) or (Gys2 and Gyg1) or (8908 and Gys1)

17. Glycogen synthase (ggn -> glygn1) (GLGNS1)
   Ggn c + 3 UDPglucose => Glygn1 c + 3 H+ + 3 UDP  (cytosol)
   Genes: (Gys1 and Gyg1) or (8908 and Gys1) or (Gys2 and Gyg1) or (8908 and Gys2)

18. 1,4-alpha-glucan branching enzyme (glygn1 -> glygn2) (GLBRAN)
   Glygn1 c => Glygn2 c  (cytosol)
   Genes: Gbe1

19. Glycogen phosphorylase (glygn2 -> dxtrn) (GLPASE1)
   Glygn2 c + 3 Phosphate => Dxtrn c + 3 D-Glucose 1-phosphate  (cytosol)
   Genes: Pygm or Pygb or Pygl

20. Glycogen debranching enzyme (GLDBRAN)
   Dxtrn c + H2O => D-Glucose + Glygn3 c  (cytosol)
   Genes: Agl or Agl or Agl or Agl or Agl or Agl

21. Glycogen phosphorylase (amyls -> glc-D) (GLPASE2)
   Glygn3 c + 7 H2O => Tyr ggn c + 7 D-Glucose  (cytosol)
   Genes: Pygl or Pygb or Pygm

Genes: Amy2a4, Slc3a2, 280, Slc3a1, Slc7a9, Amy1, Mgam, Gys1, Gyg1, 8908, Gys2, Gbe1, Agl, Pygm, Pygb, Pygl, Ganc, Gaa, Sis, Pgghg, Treh, Ugdh, Enpp3, Enpp1, Enpp2